SRR9205822.asm1 (Gibbons-Lab/2021_microbiome_course_data): Threonine and Lysine Metabolism
Organism: an organism or community that the file does not name
16 reactions and 21 genes.
The model file names no subsystems; reactions are grouped by the subsystem or pathway that their identifiers have in BiGG, VMH, KEGG or MetaCyc, so a group may be only a fragment of its pathway.

reaction | equation | compartment | EC | gene rule | PMID
APPLDHr: Aminopropanol dehydrogenase reversible | Aminoacetone + H+ + NADH <-> 1-Aminopropan-2-ol + NAD+ | cytosol | 1.1.1.75, 2.3.1.37 | - | -
ASPK: Aspartate kinase | L-Aspartate + ATP <-> 4-Phospho-L-aspartate + ADP | cytosol | 2.7.2.4 | k141_59_4 or k141_95_172 or k141_95_200 | -
ASAD: Aspartate-semialdehyde dehydrogenase | L-Aspartate 4-semialdehyde + NADP+ + Phosphate <-> 4-Phospho-L-aspartate + H+ + NADPH | cytosol | 1.2.1.11 | k141_21_178 | -
ATHRDHr: L-allo-threonine dehydrogenase | L-Allo-threonine + NADP+ <-> L-2-Amino-3-oxobutanoate + H+ + NADPH | cytosol | 1.1.1.381 | k141_71_222 | -
HSDy: Homoserine dehydrogenase (NADPH) | L-Homoserine + NADP+ <-> L-Aspartate 4-semialdehyde + H+ + NADPH | cytosol | 1.1.1.3 | k141_95_172 | -
DHDPS: Dihydrodipicolinate synthase | L-Aspartate 4-semialdehyde + Pyruvate -> 2,3-Dihydrodipicolinate + 2 H2O + H+ | cytosol | - | k141_9_30 | -
DHDPRy: Dihydrodipicolinate reductase (NADPH) | 2,3-Dihydrodipicolinate + H+ + NADPH -> NADP+ + 2,3,4,5-Tetrahydrodipicolinate | cytosol | 1.3.1.26 | k141_93_55 | -
THDPS: Tetrahydrodipicolinate succinylase | H2O + Succinyl-CoA + 2,3,4,5-Tetrahydrodipicolinate -> CoA + N-Succinyl-2-L-amino-6-oxoheptanedioate | cytosol | 2.3.1.117 | k141_55_4 or k141_73_5 | -
SDPTA: Succinyldiaminopimelate transaminase | 2-Oxoglutarate + N-Succinyl-LL-2,6-diaminoheptanedioate <-> L-Glutamate + N-Succinyl-2-L-amino-6-oxoheptanedioate | cytosol | 2.6.1.17 | k141_12_107 or k141_54_16 or k141_91_14 or k141_95_185 or k141_95_243 | -
SDPDS: Succinyl-diaminopimelate desuccinylase | H2O + N-Succinyl-LL-2,6-diaminoheptanedioate -> LL-2,6-Diaminoheptanedioate + Succinate | cytosol | 3.5.1.18 | k141_63_64 | -
DAPE: Diaminopimelate epimerase | LL-2,6-Diaminoheptanedioate <-> Meso-2,6-Diaminoheptanedioate | cytosol | 5.1.1.7 | k141_9_241 | -
DAPDC: Diaminopimelate decarboxylase | Meso-2,6-Diaminoheptanedioate + H+ -> CO2 + L-Lysine | cytosol | 4.1.1.20 | k141_59_3 | -
LYSDC: Lysine decarboxylase | H+ + L-Lysine -> 1,5-Diaminopentane + CO2 | cytosol | 4.1.1.18 | k141_83_89 | -
THRA2: L-allo-Threonine Aldolase | L-Allo-threonine -> Acetaldehyde + Glycine | cytosol | - | k141_11_126 or k141_8_38 | -
THRS: Threonine synthase | H2O + O-Phospho-L-homoserine -> Phosphate + L-Threonine | cytosol | 4.2.3.1 | k141_95_170 | -
THRA: Threonine aldolase | L-Threonine -> Acetaldehyde + Glycine | cytosol | 4.1.2.48, 4.1.2.5 | k141_11_126 or k141_8_38 | -

Genes: k141_21_178, k141_59_4, k141_95_172, k141_95_200, k141_71_222, k141_59_3, k141_9_241, k141_93_55, k141_9_30, k141_83_89, k141_63_64, k141_12_107, k141_54_16, k141_91_14, k141_95_185, k141_95_243, k141_55_4, k141_73_5, k141_11_126, k141_8_38, k141_95_170